One subsystem of AGORA2 Staphylococcus aureus subsp aureus 21283, a genome-scale metabolic model of Staphylococcus aureus subsp aureus 21283, version 2.01: 5 reactions and 5 genes.

1. acetolactate decarboxylase, EC 4.1.1.5
   (S)-2-Acetolactate + H+ => (R)-Acetoin + CO2  (cytosol)
   Genes: SA21283_RS17320 or SA21283_RS15820
   MetaNetX MNXR79588

2. acetoin dehydrogenase complex, EC 2.3.1.190
   (R)-Acetoin + CoA + NAD+ <=> Acetaldehyde + Acetyl-CoA + H+ + NADH  (cytosol)
   MetaNetX MNXR9077

3. R R butanediol dehydrogenase, EC 1.1.1.4
   R R 2 3 Butanediol + NAD+ <=> (R)-Acetoin + H+ + NADH  (cytosol)
   Genes: SA21283_RS10345
   MetaNetX MNXR79587

4. acyl-CoA dehydrogenase (butanoyl-CoA), EC 1.3.8.1
   crotonoyl-CoA(4-) + H+ + NADH <=> Butanoyl-CoA + NAD+  (cytosol)
   Genes: SA21283_RS17720 or SA21283_RS14940
   MetaNetX MNXR410

5. acyl-CoA dehydrogenase (hexanoyl-CoA), EC 1.3.8.1
   H+ + trans-Hex-2-enoyl-CoA + NADH <=> Hexanoyl-CoA (n-C6:0CoA) + NAD+  (cytosol)
   Genes: SA21283_RS14940 or SA21283_RS17720
   MetaNetX MNXR413

Genes: SA21283_RS17320, SA21283_RS15820, SA21283_RS17720, SA21283_RS14940, SA21283_RS10345

Subsystem: Butanoate metabolism